342451.11 (emmamglass/PATHGENN): Glyoxylate and dicarboxylate metabolism
Organism: Staphylococcus saprophyticus subsp. saprophyticus ATCC 15305 = NCTC 7292
11 reactions and 22 genes.
The model file names no subsystems; reactions are grouped by the subsystem or pathway that their identifiers have in BiGG, VMH, KEGG or MetaCyc, so a group may be only a fragment of its pathway.
Gene identifiers with a prefix, such as cazo:G3A45_12745, appear to be sequence matches in KEGG and can belong to other species.

- Ethylmalonyl-CoA <=> (2R)-ethylmalonyl-CoA in the cytosol. (2S)-ethylmalonyl-CoA epimerase (EC 5.1.99.1), encoded by cazo:G3A45_12745.
- 10-Formyltetrahydrofolate + H2O <=> Formate + H+ + Tetrahydrofolate in the cytosol. Formyltetrahydrofolate Hydrolase (EC 3.5.1.10), encoded by ssp:SSP0951.
- NAD + Formate => NADH + CO2 in the cytosol. Nad+ Oxidoreductase (EC 1.17.1.9, 1.2.1.2), encoded by ssp:SSP0601 or ssp:SSP2393.
- NAD + Glycine + Tetrahydrofolate <=> NADH + CO2 + NH3 + 5-10-Methylenetetrahydrofolate in the cytosol. Aminomethyltransferase (EC 1.4.4.2, 1.8.1.4, 2.1.2.10), encoded by ssp:SSP1693 or ssp:SSP1219 or ssp:SSP1237 or ssp:SSP1218 or ssp:SSP1220 or ssp:SSP1869.
- 2 H2O2 => 2 H2O + O2 in the cytosol. CAT (EC 1.11.1.21, 1.11.1.6), encoded by rsa:RSal33209_0845 or ssp:SSP1432.
- 2-Phosphoglycolate + H2O => Phosphate + Glycolate in the cytosol. Phosphoglycolate Phosphatase, Glyoxysomal (EC 3.1.3.18), encoded by aell:AELL_2791 or ssp:SSP2160.
- Glycolate + NAD <=> Glyoxalate + NADH + H+ in the cytosol. Glycolate dehydrogenase (NAD) (EC 1.1.1.26, 1.1.1.29, 1.1.99.14), encoded by rch:RUM_00230 or ssp:SSP0606 or sxl:SXYLSMQ121_1845.
- 4-Hydroxy-2-oxoglutarate <=> Pyruvate + Glyoxalate in the cytosol. 2-Keto-4-Hydroxyglutaric Aldolase (EC 4.1.3.16, 4.1.3.42), encoded by ssp:SSP2183.
- NADP + Glycolate <=> NADPH + Glyoxalate + H+ in the cytosol. Glyoxylate Reductase (Nadp+) (EC 1.1.1.26, 1.1.1.79), encoded by bpf:BpOF4_16080.
- O2 + Glycolate => H2O2 + Glyoxalate in the cytosol. (S)-2-Hydroxy-Acid Oxidase (EC 1.1.3.15), encoded by bts:Btus_1991.
- Glycolaldehyde + H2O + NAD => NADH + 2 H+ + Glycolate in the cytosol. Glycolaldehyde Dehydrogenase (EC 1.2.1.21), encoded by ssp:SSP1629 or ssp:SSP0389.

Genes: cazo:G3A45_12745, ssp:SSP0951, rch:RUM_00230, ssp:SSP0606, sxl:SXYLSMQ121_1845, ssp:SSP1693, ssp:SSP1219, ssp:SSP1237, ssp:SSP1218, ssp:SSP1220, ssp:SSP1869, rsa:RSal33209_0845, ssp:SSP1432, aell:AELL_2791, ssp:SSP2160, ssp:SSP1629, ssp:SSP0389, ssp:SSP0601, ssp:SSP2393, ssp:SSP2183, bpf:BpOF4_16080, bts:Btus_1991